Microbial metabolism in diverse environments - Escherichia albertii (part 2 of 2)
KEGG pathway eal01120
Organism: Escherichia albertii (Prokaryotes > Bacteria > Enterobacteria > Escherichia)
Projected from a reference pathway through KEGG orthologs, so not all of it need apply to this organism.
Only part of this genome's gene assignments is listed here.

[Further reactions]
2-Oxoglutarate <=> Succinyl-CoA. 2-Oxoglutarate + CoA + NAD+ <=> Succinyl-CoA + CO2 + NADH + H+ (R08549, EC 1.2.1.105). Catalysed by 2-oxoglutarate dehydrogenase E1 component: sucA (EAKF1_ch0743c), EAKF1_ch1842c; dihydrolipoyl dehydrogenase: lpdA, EAKF1_ch1840c; 2-oxoglutarate dehydrogenase E2 component (dihydrolipoamide succinyltransferase): sucB (EAKF1_ch0742c), EAKF1_ch1841c.
L-Glutamate <=> 4-Aminobutanoate. L-Glutamate <=> 4-Aminobutanoate + CO2 (R00261, EC 4.1.1.15). Catalysed by glutamate decarboxylase: gadA (EAKF1_ch0011), gadB (EAKF1_ch2433).
4-Aminobutanoate <=> Succinate semialdehyde. 4-Aminobutanoate + 2-Oxoglutarate <=> Succinate semialdehyde + L-Glutamate (R01648, EC 2.6.1.19). Catalysed by 4-aminobutyrate aminotransferase: gabT1 (EAKF1_ch0116c); 4-aminobutyrate aminotransferase / (S)-3-amino-2-methylpropionate transaminase / 5-aminovalerate transaminase: gabT2.
L-Glutamate <=> L-Glutamyl-tRNA(Glu). tRNA(Glu) + L-Glutamate + ATP <=> L-Glutamyl-tRNA(Glu) + Diphosphate + AMP (R05578, EC 6.1.1.17). Catalysed by glutamyl-tRNA synthetase: gltX (EAKF1_ch3601).
L-Glutamyl-tRNA(Glu) <=> (S)-4-Amino-5-oxopentanoate. L-Glutamyl-tRNA(Glu) + NADPH + H+ <=> (S)-4-Amino-5-oxopentanoate + tRNA(Glu) + NADP+ (R04109, EC 1.2.1.70). Catalysed by glutamyl-tRNA reductase: hemA (EAKF1_ch0237c).
(S)-4-Amino-5-oxopentanoate <=> 5-Aminolevulinate. 5-Aminolevulinate <=> (S)-4-Amino-5-oxopentanoate (R02272, EC 5.4.3.8). Catalysed by glutamate-1-semialdehyde 2,1-aminomutase: hemL (EAKF1_ch1259).
5-Aminolevulinate <=> Porphobilinogen. 2 5-Aminolevulinate <=> Porphobilinogen + 2 H2O (R00036, EC 4.2.1.24). Catalysed by porphobilinogen synthase: hemB (EAKF1_ch1067).
Porphobilinogen <=> Hydroxymethylbilane. 4 Porphobilinogen + H2O <=> Hydroxymethylbilane + 4 Ammonia (R00084, EC 2.5.1.61). Catalysed by hydroxymethylbilane synthase: hemC (EAKF1_ch2135).
Hydroxymethylbilane <=> Uroporphyrinogen III. Hydroxymethylbilane <=> Uroporphyrinogen III + H2O (R03165, EC 4.2.1.75). Catalysed by uroporphyrinogen-III synthase: hemD (EAKF1_ch2136).
Uroporphyrinogen III <=> Precorrin 2. 2 S-Adenosyl-L-methionine + Uroporphyrinogen III <=> 2 S-Adenosyl-L-homocysteine + Precorrin 2 (R03194, EC 2.1.1.107). Catalysed by uroporphyrin-III C-methyltransferase / precorrin-2 dehydrogenase / sirohydrochlorin ferrochelatase: cysG (EAKF1_ch2596c); uroporphyrin-III C-methyltransferase: EAKF1_ch2137.
Precorrin 2 <=> Sirohydrochlorin. Precorrin 2 + NAD+ <=> Sirohydrochlorin + NADH + H+ (R03947, EC 1.3.1.76). Catalysed by uroporphyrin-III C-methyltransferase / precorrin-2 dehydrogenase / sirohydrochlorin ferrochelatase: cysG.
Isocitrate <=> Glyoxylate. Isocitrate <=> Succinate + Glyoxylate (R00479, EC 4.1.3.1). Catalysed by isocitrate/methylisocitrate lyase: aceA.
3-Phospho-D-glycerate <=> 3-Phosphonooxypyruvate. 3-Phospho-D-glycerate + NAD+ <=> 3-Phosphonooxypyruvate + NADH + H+ (R01513, EC 1.1.1.95). Catalysed by D-3-phosphoglycerate dehydrogenase / 2-oxoglutarate reductase: serA (EAKF1_ch3082).
Glycerone phosphate <=> Methylglyoxal. Glycerone phosphate <=> Methylglyoxal + Orthophosphate (R01016, EC 4.2.3.3). Catalysed by methylglyoxal synthase: mgsA (EAKF1_ch0503).
D-Ribose 5-phosphate <=> 5-Phospho-alpha-D-ribose 1-diphosphate. ATP + D-Ribose 5-phosphate <=> AMP + 5-Phospho-alpha-D-ribose 1-diphosphate (R01049, EC 2.7.6.1). Catalysed by ribose-phosphate pyrophosphokinase: prs (EAKF1_ch0240).
L-Serine <=> O-Acetyl-L-serine. L-Serine + Acetyl-CoA <=> O-Acetyl-L-serine + CoA (R00586, EC 2.3.1.30). Catalysed by serine O-acetyltransferase: cysE (EAKF1_ch2334).
Hydrogen sulfide + O-Acetyl-L-serine <=> Acetate + L-Cysteine. O-Acetyl-L-serine + Hydrogen sulfide <=> L-Cysteine + Acetate (R00897, EC 2.5.1.47). Catalysed by cysteine synthase: cysK (EAKF1_ch3588c).
L-Serine <=> 5,10-Methylenetetrahydromethanopterin. L-Serine + 5,6,7,8-Tetrahydromethanopterin <=> 5,10-Methylenetetrahydromethanopterin + Glycine + H2O (R09099, EC 2.1.2.1). Catalysed by glycine hydroxymethyltransferase: glyA.
2-Phospho-D-glycerate <=> 3-Phospho-D-glycerate (R01518, EC 5.4.2.11, 5.4.2.12). Catalysed by 2,3-bisphosphoglycerate-dependent phosphoglycerate mutase: gpmA (EAKF1_ch0720); 2,3-bisphosphoglycerate-independent phosphoglycerate mutase: gpmI (EAKF1_ch2329c); 2,3-bisphosphoglycerate-dependent phosphoglycerate mutase: EAKF1_ch1430c.
alpha-D-Glucose 6-phosphate <=> beta-D-Fructose 6-phosphate (R02740, EC 5.3.1.9). Catalysed by glucose-6-phosphate isomerase: pgi.
4-Maleylacetoacetate <=> 4-Fumarylacetoacetate (R03181, EC 5.2.1.2). Catalysed by maleylacetoacetate isomerase: maiA (EAKF1_ch3856).
3-Fumarylpyruvate <=> Fumarate + Pyruvate. 3-Fumarylpyruvate + H2O <=> Fumarate + Pyruvate (R01085, EC 3.7.1.20). Catalysed by fumarylpyruvate hydrolase: EAKF1_ch3855.
4-Hydroxybenzoate <=> Phenol. 4-Hydroxybenzoate <=> Phenol + CO2 (R01238, EC 4.1.1.61). Catalysed by vanillate/4-hydroxybenzoate decarboxylase subunit C: kpdC (EAKF1_ch3256); flavin prenyltransferase: kpdB (EAKF1_ch3255), ubiX (EAKF1_ch3662); vanillate/4-hydroxybenzoate decarboxylase subunit D: kpdD (EAKF1_ch3257).
Formate <=> CO2. Formate + NAD+ <=> H+ + CO2 + NADH (R00519, EC 1.17.1.9). Catalysed by formate dehydrogenase iron-sulfur subunit: fdoH (EAKF1_ch2053); formate dehydrogenase subunit gamma: fdoI (EAKF1_ch2054).
3-Hydroxybenzoate <=> 2,5-Dihydroxybenzoate. 3-Hydroxybenzoate + Oxygen + NADH + H+ <=> 2,5-Dihydroxybenzoate + NAD+ + H2O (R02589, EC 1.14.13.24). Catalysed by 3-hydroxybenzoate 6-monooxygenase: EAKF1_ch3857.
S-(Hydroxymethyl)glutathione <=> S-Formylglutathione. S-(Hydroxymethyl)glutathione + NAD+ <=> S-Formylglutathione + NADH + H+ (R06983, EC 1.1.1.284). Catalysed by S-(hydroxymethyl)glutathione dehydrogenase / alcohol dehydrogenase: adhC (EAKF1_ch1074).
S-Formylglutathione <=> Formate. S-Formylglutathione + H2O <=> Formate + Glutathione (R00527, EC 3.1.2.12). Catalysed by S-formylglutathione hydrolase: fghA2 (EAKF1_ch1075).
D-Gluconic acid <=> 6-Phospho-D-gluconate. ATP + D-Gluconic acid <=> ADP + 6-Phospho-D-gluconate (R01737, EC 2.7.1.12). Catalysed by gluconokinase: gntK (EAKF1_ch2523).
D-Gluconic acid <=> 2-Keto-D-gluconic acid. D-Gluconic acid + NADP+ <=> 2-Keto-D-gluconic acid + NADPH + H+ (R01739, EC 1.1.1.215). Catalysed by glyoxylate/hydroxypyruvate/2-ketogluconate reductase: tkrA.
L-Aspartate 4-semialdehyde <=> (2S,4S)-4-Hydroxy-2,3,4,5-tetrahydrodipicolinate. L-Aspartate 4-semialdehyde + Pyruvate <=> (2S,4S)-4-Hydroxy-2,3,4,5-tetrahydrodipicolinate + H2O (R10147, EC 4.3.3.7). Catalysed by 4-hydroxy-tetrahydrodipicolinate synthase: dapA (EAKF1_ch2495c), EAKF1_ch3529.
3-Hydroxypimeloyl-CoA <=> 3-Oxopimeloyl-CoA. 3-Hydroxypimeloyl-CoA + NAD+ <=> 3-Oxopimeloyl-CoA + NADH + H+ (R05305, EC 1.1.1.35). Catalysed by 3-hydroxyacyl-CoA dehydrogenase / enoyl-CoA hydratase / 3-hydroxybutyryl-CoA epimerase: fadJ; 3-hydroxyacyl-CoA dehydrogenase / enoyl-CoA hydratase / 3-hydroxybutyryl-CoA epimerase / enoyl-CoA isomerase: fadB.
3-Oxopimeloyl-CoA <=> Glutaryl-CoA. 3-Oxopimeloyl-CoA + CoA <=> Glutaryl-CoA + Acetyl-CoA (R05586, EC 2.3.1.16). Catalysed by acetyl-CoA acyltransferase: fadA, fadI.
Xanthine <=> Urate. Xanthine + NAD+ + H2O <=> Urate + NADH + H+ (R02103, EC 1.17.1.4). Catalysed by xanthine dehydrogenase FAD-binding subunit: xdhB (EAKF1_ch3140c); xanthine dehydrogenase iron-sulfur-binding subunit: xdhC (EAKF1_ch3139c).
5-Hydroxyisourate <=> 5-Hydroxy-2-oxo-4-ureido-2,5-dihydro-1H-imidazole-5-carboxylate. 5-Hydroxyisourate + H2O <=> 5-Hydroxy-2-oxo-4-ureido-2,5-dihydro-1H-imidazole-5-carboxylate (R06601, EC 3.5.2.17). Catalysed by 5-hydroxyisourate hydrolase: EAKF1_ch4071c.
Ammonia <=> L-Glutamine. ATP + L-Glutamate + Ammonia <=> ADP + Orthophosphate + L-Glutamine (R00253, EC 6.3.1.2). Catalysed by glutamine synthetase: glnA (EAKF1_ch2076).
Dimethyl sulfide <=> Dimethyl sulfoxide. Dimethyl sulfide + Menaquinone + H2O <=> Dimethyl sulfoxide + Menaquinol (R09501, EC 1.8.5.3). Catalysed by anaerobic dimethyl sulfoxide reductase subunit A: dmsA (EAKF1_ch0576c); anaerobic dimethyl sulfoxide reductase subunit B: dmsB_1 (EAKF1_ch0575c); anaerobic dimethyl sulfoxide reductase subunit C: dmsC1 (EAKF1_ch0574c).
3'-Phosphoadenylyl sulfate <=> Adenylyl sulfate. 3'-Phosphoadenylyl sulfate + H2O <=> Adenylyl sulfate + Orthophosphate (R00508, EC 3.1.3.7). Catalysed by 3'(2'), 5'-bisphosphate nucleotidase: cysQ (EAKF1_ch1609c).
O-Succinyl-L-homoserine + Hydrogen sulfide <=> L-Homocysteine + Succinate (R01288, EC 2.5.1.48). Catalysed by cystathionine gamma-synthase: metB (EAKF1_ch1974c).
Hydrogen sulfide <=> Sulfite. Sulfite + 3 NADH + 3 H+ <=> Hydrogen sulfide + 3 NAD+ + 3 H2O (R10146). Catalysed by anaerobic sulfite reductase subunit C: EAKF1_ch1114; anaerobic sulfite reductase subunit A: EAKF1_ch1110; anaerobic sulfite reductase subunit B: EAKF1_ch1111.
Thiosulfate <=> Sulfite. Thiosulfate + Cyanide ion <=> Sulfite + Thiocyanate (R01931, EC 2.8.1.1). Catalysed by thiosulfate/3-mercaptopyruvate sulfurtransferase: sseA (EAKF1_ch3478c); thiosulfate sulfurtransferase: glpE (EAKF1_ch2539); thiosulfate sulfurtransferase: pspE (EAKF1_ch0110c).
Carbamoyl phosphate <=> Ammonia + CO2. ATP + Ammonia + HCO3- <=> ADP + Carbamoyl phosphate + H2O (R00150, EC 2.7.2.2). Catalysed by carbamate kinase: EAKF1_ch1087c, EAKF1_ch3132c.
D-Glucose 1-phosphate <=> UDP-glucose. UTP + D-Glucose 1-phosphate <=> Diphosphate + UDP-glucose (R00289, EC 2.7.7.9). Catalysed by UTP--glucose-1-phosphate uridylyltransferase: galU (EAKF1_ch0199c), galF (EAKF1_ch3968).
UDP-glucose <=> UDP-glucuronate. UDP-glucose + H2O + 2 NAD+ <=> UDP-glucuronate + 2 NADH + 2 H+ (R00286, EC 1.1.1.22). Catalysed by UDPglucose 6-dehydrogenase: ugd (EAKF1_ch3986).
O-Phospho-L-serine <=> L-Serine. O-Phospho-L-serine + H2O <=> L-Serine + Orthophosphate (R00582, EC 3.1.3.3). Catalysed by phosphoserine phosphatase: serB (EAKF1_ch1437c).
(R)-Lactate <=> Pyruvate. (R)-Lactate + NAD+ <=> Pyruvate + NADH + H+ (R00704, EC 1.1.1.28). Catalysed by D-lactate dehydrogenase (quinone): dld (EAKF1_ch3866c); D-lactate dehydrogenase: idhA (EAKF1_ch0084).
Ethanol <=> Acetaldehyde. Ethanol + NADP+ <=> Acetaldehyde + NADPH + H+ (R00746, EC 1.1.1.2). Catalysed by alcohol/geraniol dehydrogenase (NADP+): EAKF1_ch1562.
Ethanol <=> Acetaldehyde. Ethanol + NAD+ <=> Acetaldehyde + NADH + H+ (R00754, EC 1.1.1.1). Catalysed by S-(hydroxymethyl)glutathione dehydrogenase / alcohol dehydrogenase: adhC; alcohol dehydrogenase: eutG (EAKF1_ch3554); acetaldehyde dehydrogenase / alcohol dehydrogenase: adhE; alcohol dehydrogenase, propanol-preferring: EAKF1_ch0021; alcohol dehydrogenase: adhB (EAKF1_ch2353).
D-Fructose 1-phosphate <=> Glycerone phosphate. D-Fructose 1-phosphate <=> Glycerone phosphate + D-Glyceraldehyde (R02568, EC 4.1.2.13). Catalysed by fructose-bisphosphate aldolase, class II: fbaA; fructose-bisphosphate aldolase, class I: fbaB.
D-Glucose 1-phosphate <=> alpha-D-Glucose. D-Glucose 1-phosphate + H2O <=> alpha-D-Glucose + Orthophosphate (R00947, EC 3.1.3.10). Catalysed by glucose-1-phosphatase: agp (EAKF1_ch0407c); glucose-1-phosphatase: yihX (EAKF1_ch2062c).
alpha-D-Glucose <=> beta-D-Glucose (R01602, EC 5.1.3.3). Catalysed by aldose 1-epimerase: galM (EAKF1_ch0713).
beta-D-Glucose <=> beta-D-Glucose 6-phosphate. ATP + beta-D-Glucose <=> ADP + beta-D-Glucose 6-phosphate (R01600, EC 2.7.1.2). Catalysed by glucokinase: glk (EAKF1_ch3610).
alpha-D-Glucose <=> alpha-D-Glucose 6-phosphate. ATP + alpha-D-Glucose <=> ADP + alpha-D-Glucose 6-phosphate (R01786, EC 2.7.1.2). Catalysed by glucokinase: glk.
D-Glucose 1-phosphate <=> alpha-D-Glucose 6-phosphate (R00959, EC 5.4.2.2). Catalysed by phosphoglucomutase: pgm (EAKF1_ch0774c).
Butanal <=> Butanoyl-CoA. Butanal + CoA + NAD+ <=> Butanoyl-CoA + NADH + H+ (R01172, EC 1.2.1.10). Catalysed by acetaldehyde dehydrogenase / alcohol dehydrogenase: adhE.
Benzoyl phosphate <=> Benzoate. Benzoyl phosphate + H2O <=> Benzoate + Orthophosphate (R01421, EC 3.6.1.7). Catalysed by acylphosphatase: EAKF1_ch0498c.
D-Glucuronate <=> D-Fructuronate (R01482, EC 5.3.1.12). Catalysed by glucuronate isomerase: uxaC.
Pyridoxine <=> Pyridoxal. Pyridoxine + NADP+ <=> Pyridoxal + NADPH + H+ (R01708, EC 1.1.1.65). Catalysed by pyridoxine 4-dehydrogenase: EAKF1_ch0080c.
Pyridoxamine <=> Pyridoxal. Pyridoxamine + H2O + Oxygen <=> Pyridoxal + Ammonia + Hydrogen peroxide (R01710, EC 1.4.3.5). Catalysed by pyridoxamine 5'-phosphate oxidase: pdxH (EAKF1_ch4413).
Pyridoxine <=> Pyridoxal. Pyridoxine + Oxygen <=> Pyridoxal + Hydrogen peroxide (R01711, EC 1.4.3.5). Catalysed by pyridoxamine 5'-phosphate oxidase: pdxH.
L-Homoserine <=> O-Phospho-L-homoserine. ATP + L-Homoserine <=> ADP + O-Phospho-L-homoserine (R01771, EC 2.7.1.39). Catalysed by homoserine kinase: thrB (EAKF1_ch1420c).
O-Phospho-L-homoserine <=> L-Threonine. O-Phospho-L-homoserine + H2O <=> L-Threonine + Orthophosphate (R01466, EC 4.2.3.1). Catalysed by threonine synthase: thrC (EAKF1_ch1419c).
L-Threonine <=> Glycine. L-Threonine <=> Glycine + Acetaldehyde (R00751, EC 4.1.2.48). Catalysed by threonine aldolase: ltaE (EAKF1_ch0603).
L-Homoserine <=> L-Aspartate 4-semialdehyde. L-Homoserine + NAD+ <=> L-Aspartate 4-semialdehyde + NADH + H+ (R01773, EC 1.1.1.3). Catalysed by bifunctional aspartokinase / homoserine dehydrogenase 1: thrA; bifunctional aspartokinase / homoserine dehydrogenase 2: metL.
L-Homoserine <=> L-Aspartate 4-semialdehyde. L-Homoserine + NADP+ <=> L-Aspartate 4-semialdehyde + NADPH + H+ (R01775, EC 1.1.1.3). Catalysed by bifunctional aspartokinase / homoserine dehydrogenase 1: thrA; bifunctional aspartokinase / homoserine dehydrogenase 2: metL.
L-Homoserine <=> O-Succinyl-L-homoserine. Succinyl-CoA + L-Homoserine <=> CoA + O-Succinyl-L-homoserine (R01777, EC 2.3.1.46). Catalysed by homoserine O-succinyltransferase/O-acetyltransferase: metA (EAKF1_ch1907c).
(S)-Lactate <=> Pyruvate. (S)-Lactate + NAD+ <=> Pyruvate + NADH + H+ (R00703, EC 1.1.1.27). Catalysed by L-lactate dehydrogenase: EAKF1_ch1836c.
L-Rhamnonate <=> 2-Dehydro-3-deoxy-L-rhamnonate. L-Rhamnonate <=> 2-Dehydro-3-deoxy-L-rhamnonate + H2O (R03774, EC 4.2.1.90). Catalysed by L-rhamnonate dehydratase: EAKF1_ch3733.
2-Dehydro-3-deoxy-L-rhamnonate <=> (S)-Lactaldehyde. 2-Dehydro-3-deoxy-L-rhamnonate <=> (S)-Lactaldehyde + Pyruvate (R02261, EC 4.1.2.53). Catalysed by 2-dehydro-3-deoxy-L-rhamnonate aldolase: EAKF1_ch3735.
D-Mannonate <=> D-Fructuronate. D-Mannonate + NAD+ <=> D-Fructuronate + NADH + H+ (R02454, EC 1.1.1.57). Catalysed by fructuronate reductase: uxuB (EAKF1_ch1530c), EAKF1_ch4496.
Trimethylamine N-oxide <=> Trimethylamine. Trimethylamine + 2 Ferricytochrome c + H2O <=> Trimethylamine N-oxide + 2 Ferrocytochrome c + 2 H+ (R02560, EC 1.7.2.3). Catalysed by trimethylamine-N-oxide reductase (cytochrome c): torA (EAKF1_ch0413c); trimethylamine-N-oxide reductase (cytochrome c): torZ (EAKF1_ch4165).
N-Succinyl-LL-2,6-diaminoheptanedioate <=> LL-2,6-Diaminoheptanedioate. N-Succinyl-LL-2,6-diaminoheptanedioate + H2O <=> Succinate + LL-2,6-Diaminoheptanedioate (R02734, EC 3.5.1.18). Catalysed by succinyl-diaminopimelate desuccinylase: dapE (EAKF1_ch3536c).
LL-2,6-Diaminoheptanedioate <=> meso-2,6-Diaminoheptanedioate (R02735, EC 5.1.1.7). Catalysed by diaminopimelate epimerase: dapF (EAKF1_ch2130c).
meso-2,6-Diaminoheptanedioate <=> L-Lysine. meso-2,6-Diaminoheptanedioate <=> L-Lysine + CO2 (R00451, EC 4.1.1.20). Catalysed by diaminopimelate decarboxylase: lysA (EAKF1_ch3178).
L-Fucose <=> L-Fuculose (R03163, EC 5.3.1.25, 5.3.1.3). Catalysed by L-fucose/D-arabinose isomerase: fucI (EAKF1_ch3211c).
L-Fuculose <=> L-Fuculose 1-phosphate. ATP + L-Fuculose <=> ADP + L-Fuculose 1-phosphate (R03241, EC 2.7.1.51). Catalysed by L-fuculokinase: fucK (EAKF1_ch3210c).
L-Fuculose 1-phosphate <=> (S)-Lactaldehyde + Glycerone phosphate. L-Fuculose 1-phosphate <=> Glycerone phosphate + (S)-Lactaldehyde (R02262, EC 4.1.2.17). Catalysed by L-fuculose-phosphate aldolase: fucA (EAKF1_ch3214).
D-Fructose <=> D-Fructose 1-phosphate. Protein N(pi)-phospho-L-histidine + D-Fructose <=> Protein histidine + D-Fructose 1-phosphate (R03232, EC 2.7.1.202). Catalysed by fructose PTS system EIIBC or EIIC component: fruA (EAKF1_ch0811c), EAKF1_ch3826.
D-Allose <=> D-Allose 6-phosphate. ATP + D-Allose <=> ADP + D-Allose 6-phosphate (R03576, EC 2.7.1.55). Catalysed by allose kinase: EAKF1_ch1796.
D-Allose 6-phosphate <=> D-Allulose 6-phosphate (R09030, EC 5.3.1.6). Catalysed by ribose 5-phosphate isomerase B: EAKF1_ch1790c.
D-Allulose 6-phosphate <=> D-Fructose 6-phosphate (R09031, EC 5.1.3.-). Catalysed by D-allulose-6-phosphate 3-epimerase: rpe (EAKF1_ch1795).
Geraniol <=> Geranial. Geraniol + NADP+ <=> Geranial + NADPH + H+ (R03581, EC 1.1.1.183). Catalysed by alcohol/geraniol dehydrogenase (NADP+): EAKF1_ch1562.
7-Methyl-3-oxo-6-octenoyl-CoA <=> 5-Methylhex-4-enoyl-CoA + Acetyl-CoA. 7-Methyl-3-oxo-6-octenoyl-CoA + CoA <=> 5-Methylhex-4-enoyl-CoA + Acetyl-CoA (R08091, EC 2.3.1.16). Catalysed by acetyl-CoA acyltransferase: fadA, fadI.
(2E)-5-Methylhexa-2,4-dienoyl-CoA <=> 3-Hydroxy-5-methylhex-4-enoyl-CoA. (2E)-5-Methylhexa-2,4-dienoyl-CoA + H2O <=> 3-Hydroxy-5-methylhex-4-enoyl-CoA (R08093, EC 4.2.1.17). Catalysed by 3-hydroxyacyl-CoA dehydrogenase / enoyl-CoA hydratase / 3-hydroxybutyryl-CoA epimerase: fadJ; 3-hydroxyacyl-CoA dehydrogenase / enoyl-CoA hydratase / 3-hydroxybutyryl-CoA epimerase / enoyl-CoA isomerase: fadB.
3-Hydroxy-5-methylhex-4-enoyl-CoA <=> 5-Methyl-3-oxo-4-hexenoyl-CoA. 3-Hydroxy-5-methylhex-4-enoyl-CoA + NAD+ <=> 5-Methyl-3-oxo-4-hexenoyl-CoA + NADH + H+ (R08094, EC 1.1.1.35). Catalysed by 3-hydroxyacyl-CoA dehydrogenase / enoyl-CoA hydratase / 3-hydroxybutyryl-CoA epimerase: fadJ; 3-hydroxyacyl-CoA dehydrogenase / enoyl-CoA hydratase / 3-hydroxybutyryl-CoA epimerase / enoyl-CoA isomerase: fadB.
5-Methyl-3-oxo-4-hexenoyl-CoA <=> 3-Methylcrotonyl-CoA. 5-Methyl-3-oxo-4-hexenoyl-CoA + CoA <=> 3-Methylcrotonyl-CoA + Acetyl-CoA (R08095, EC 2.3.1.16). Catalysed by acetyl-CoA acyltransferase: fadA, fadI.
O-Phospho-L-serine <=> 3-Phosphonooxypyruvate. O-Phospho-L-serine + 2-Oxoglutarate <=> 3-Phosphonooxypyruvate + L-Glutamate (R04173, EC 2.6.1.52). Catalysed by phosphoserine aminotransferase: serC (EAKF1_ch0549c).
2,3,4,5-Tetrahydrodipicolinate <=> (2S,4S)-4-Hydroxy-2,3,4,5-tetrahydrodipicolinate. 2,3,4,5-Tetrahydrodipicolinate + NAD+ + H2O <=> (2S,4S)-4-Hydroxy-2,3,4,5-tetrahydrodipicolinate + NADH + H+ (R04198, EC 1.17.1.8). Catalysed by 4-hydroxy-tetrahydrodipicolinate reductase: dapB (EAKF1_ch1392c).
2,3,4,5-Tetrahydrodipicolinate <=> (2S,4S)-4-Hydroxy-2,3,4,5-tetrahydrodipicolinate. 2,3,4,5-Tetrahydrodipicolinate + NADP+ + H2O <=> (2S,4S)-4-Hydroxy-2,3,4,5-tetrahydrodipicolinate + NADPH + H+ (R04199, EC 1.17.1.8). Catalysed by 4-hydroxy-tetrahydrodipicolinate reductase: dapB.
Protoanemonin <=> cis-Acetylacrylate. Protoanemonin + H2O <=> cis-Acetylacrylate (R05510, EC 3.1.1.45). Catalysed by carboxymethylenebutenolidase: EAKF1_ch2112.
2,3,4,5-Tetrahydrodipicolinate <=> N-Succinyl-2-L-amino-6-oxoheptanedioate. Succinyl-CoA + 2,3,4,5-Tetrahydrodipicolinate + H2O <=> CoA + N-Succinyl-2-L-amino-6-oxoheptanedioate (R04365, EC 2.3.1.117). Catalysed by 2,3,4,5-tetrahydropyridine-2,6-dicarboxylate N-succinyltransferase: dapD (EAKF1_ch1248).
N-Succinyl-LL-2,6-diaminoheptanedioate <=> N-Succinyl-2-L-amino-6-oxoheptanedioate. N-Succinyl-LL-2,6-diaminoheptanedioate + 2-Oxoglutarate <=> N-Succinyl-2-L-amino-6-oxoheptanedioate + L-Glutamate (R04475, EC 2.6.1.17). Catalysed by acetylornithine/N-succinyldiaminopimelate aminotransferase: argD (EAKF1_ch2605).
cis-4-Carboxymethylenebut-2-en-4-olide <=> 2-Maleylacetate. cis-4-Carboxymethylenebut-2-en-4-olide + H2O <=> 2-Maleylacetate (R03893, EC 3.1.1.45). Catalysed by carboxymethylenebutenolidase: EAKF1_ch2112.
trans-3-Chloro-2-propene-1-ol <=> trans-3-Chloroallyl aldehyde. trans-3-Chloro-2-propene-1-ol + NAD+ <=> trans-3-Chloroallyl aldehyde + NADH + H+ (R05233, EC 1.1.1.1). Catalysed by S-(hydroxymethyl)glutathione dehydrogenase / alcohol dehydrogenase: adhC; acetaldehyde dehydrogenase / alcohol dehydrogenase: adhE; alcohol dehydrogenase, propanol-preferring: EAKF1_ch0021; alcohol dehydrogenase: adhB.
cis-3-Chloro-2-propene-1-ol <=> cis-3-Chloroallyl aldehyde. cis-3-Chloro-2-propene-1-ol + NAD+ <=> cis-3-Chloroallyl aldehyde + NADH + H+ (R05234, EC 1.1.1.1). Catalysed by S-(hydroxymethyl)glutathione dehydrogenase / alcohol dehydrogenase: adhC; acetaldehyde dehydrogenase / alcohol dehydrogenase: adhE; alcohol dehydrogenase, propanol-preferring: EAKF1_ch0021; alcohol dehydrogenase: adhB.
Benzoylacetyl-CoA <=> Benzoyl-CoA. Benzoylacetyl-CoA + CoA <=> Benzoyl-CoA + Acetyl-CoA (R05506, EC 2.3.1.16). Catalysed by acetyl-CoA acyltransferase: fadA, fadI.
Lactoyl-CoA <=> (S)-Lactate. Lactoyl-CoA + Acetate <=> (S)-Lactate + Acetyl-CoA (R05508, EC 2.8.3.1). Catalysed by propionate CoA-transferase: pct (EAKF1_ch1623), EAKF1_ch1760c.
cis-2-Chloro-4-carboxymethylenebut-2-en-1,4-olide <=> 2-Chloromaleylacetate. cis-2-Chloro-4-carboxymethylenebut-2-en-1,4-olide + H2O <=> 2-Chloromaleylacetate (R05511, EC 3.1.1.45). Catalysed by carboxymethylenebutenolidase: EAKF1_ch2112.
trans-4-Carboxymethylenebut-2-en-4-olide <=> 2-Maleylacetate. trans-4-Carboxymethylenebut-2-en-4-olide + H2O <=> 2-Maleylacetate (R06838, EC 3.1.1.45). Catalysed by carboxymethylenebutenolidase: EAKF1_ch2112.
D-Mannonate <=> 2-Dehydro-3-deoxy-D-gluconate. D-Mannonate <=> 2-Dehydro-3-deoxy-D-gluconate + H2O (R05606, EC 4.2.1.8). Catalysed by mannonate dehydratase: uxuA (EAKF1_ch1531c); mannonate dehydratase: EAKF1_ch4473.
2,5-Dichloro-carboxymethylenebut-2-en-4-olide <=> 2,5-Dichloro-4-oxohex-2-enedioate. 2,5-Dichloro-carboxymethylenebut-2-en-4-olide + H2O <=> 2,5-Dichloro-4-oxohex-2-enedioate (R06835, EC 3.1.1.45). Catalysed by carboxymethylenebutenolidase: EAKF1_ch2112.
1-Hydroxymethylnaphthalene <=> 1-Naphthaldehyde. 1-Hydroxymethylnaphthalene + NAD+ <=> 1-Naphthaldehyde + NADH + H+ (R06917, EC 1.1.1.1). Catalysed by S-(hydroxymethyl)glutathione dehydrogenase / alcohol dehydrogenase: adhC; acetaldehyde dehydrogenase / alcohol dehydrogenase: adhE; alcohol dehydrogenase, propanol-preferring: EAKF1_ch0021; alcohol dehydrogenase: adhB.
(2-Naphthyl)methanol <=> 2-Naphthaldehyde. (2-Naphthyl)methanol + NAD+ <=> 2-Naphthaldehyde + NADH + H+ (R06927, EC 1.1.1.1). Catalysed by S-(hydroxymethyl)glutathione dehydrogenase / alcohol dehydrogenase: adhC; acetaldehyde dehydrogenase / alcohol dehydrogenase: adhE; alcohol dehydrogenase, propanol-preferring: EAKF1_ch0021; alcohol dehydrogenase: adhB.
3-Hydroxy-5-oxohexanoate <=> 3-Hydroxy-5-oxohexanoyl-CoA. 3-Hydroxy-5-oxohexanoate + Acetyl-CoA <=> 3-Hydroxy-5-oxohexanoyl-CoA + Acetate (R07832, EC 2.8.3.8). Catalysed by acetate CoA/acetoacetate CoA-transferase alpha subunit: EAKF1_ch3767c; acetate CoA/acetoacetate CoA-transferase beta subunit: EAKF1_ch3766c; acetate CoA-transferase: EAKF1_ch4357c.
Trinitrotoluene <=> 4-Hydroxylamino-2,6-dinitrotoluene. Trinitrotoluene + 2 NADPH + 2 H+ <=> 4-Hydroxylamino-2,6-dinitrotoluene + 2 NADP+ + H2O (R08014, EC 1.-.-.-). Catalysed by nitroreductase: nfsA (EAKF1_ch0622c); nitroreductase / dihydropteridine reductase: nfnB (EAKF1_ch0884); N-ethylmaleimide reductase: nemA (EAKF1_ch4401c).
2,4-Diamino-6-nitrotoluene <=> 2,4-Diamino-6-hydroxylaminotoluene (R08034, EC 1.12.99.6). Catalysed by hydrogenase large subunit: hyaB (EAKF1_ch0436c), hybC (EAKF1_ch2954); hydrogenase small subunit: hyaA (EAKF1_ch0437c), hybO (EAKF1_ch2951).
Trinitrotoluene <=> 4-Hydroxylamino-2,6-dinitrotoluene. Trinitrotoluene + 2 NADH + 2 H+ <=> 4-Hydroxylamino-2,6-dinitrotoluene + 2 NAD+ + H2O (R08017, EC 1.-.-.-). Catalysed by nitroreductase: nfsA; nitroreductase / dihydropteridine reductase: nfnB; N-ethylmaleimide reductase: nemA.
Trinitrotoluene <=> 2-Hydroxylamino-4,6-dinitrotoluene. Trinitrotoluene + 2 NADH + 2 H+ <=> 2-Hydroxylamino-4,6-dinitrotoluene + 2 NAD+ + H2O (R08042, EC 1.-.-.-). Catalysed by nitroreductase: nfsA; nitroreductase / dihydropteridine reductase: nfnB; N-ethylmaleimide reductase: nemA.
Nerol <=> cis-Citral. Nerol + NADP+ <=> cis-Citral + NADPH + H+ (R08083, EC 1.1.1.183). Catalysed by alcohol/geraniol dehydrogenase (NADP+): EAKF1_ch1562.
5-Fluoromuconolactone <=> 2-Maleylacetate. 5-Fluoromuconolactone + H2O <=> 2-Maleylacetate + Hydrofluoric acid (R08120, EC 3.1.1.45). Catalysed by carboxymethylenebutenolidase: EAKF1_ch2112.
4-Fluoromuconolactone <=> 2-Maleylacetate. 4-Fluoromuconolactone + H2O <=> 2-Maleylacetate + Hydrofluoric acid (R08121, EC 3.1.1.45). Catalysed by carboxymethylenebutenolidase: EAKF1_ch2112.
2,3,5-Trichlorodienelactone <=> 2,3,5-Trichloromaleylacetate. 2,3,5-Trichlorodienelactone + H2O <=> 2,3,5-Trichloromaleylacetate (R09136, EC 3.1.1.45). Catalysed by carboxymethylenebutenolidase: EAKF1_ch2112.
3-Chloro-2-methyldienelactone <=> 3-Chloro-2-methylmaleylacetate. 3-Chloro-2-methyldienelactone + H2O <=> 3-Chloro-2-methylmaleylacetate (R09220, EC 3.1.1.45). Catalysed by carboxymethylenebutenolidase: EAKF1_ch2112.
2-Chloro-5-methyl-cis-dienelactone <=> 2-Chloro-5-methylmaleylacetate. 2-Chloro-5-methyl-cis-dienelactone + H2O <=> 2-Chloro-5-methylmaleylacetate (R09222, EC 3.1.1.45). Catalysed by carboxymethylenebutenolidase: EAKF1_ch2112.
(R)-Lactate <=> Methylglyoxal. (R)-Lactate <=> Methylglyoxal + H2O (R09796, EC 4.2.1.130). Catalysed by D-lactate dehydratase / protein deglycase: hchA (EAKF1_ch4074c).
2-Amino-2-deoxy-D-gluconate <=> D-Glucosaminate-6-phosphate. 2-Amino-2-deoxy-D-gluconate + Protein N(pi)-phospho-L-histidine <=> D-Glucosaminate-6-phosphate + Protein histidine (R10407, EC 2.7.1.203). Catalysed by D-glucosaminate PTS system EIIA component: EAKF1_ch2500c; D-glucosaminate PTS system EIIB component: EAKF1_ch2499c; D-glucosaminate PTS system EIIC component: agaW (EAKF1_ch2498c); D-glucosaminate PTS system EIID component: manZ (EAKF1_ch2497c).
3,24-Dioxocholest-4-en-26-oyl-CoA <=> 3-Oxochol-4-en-24-oyl-CoA. 3,24-Dioxocholest-4-en-26-oyl-CoA + CoA <=> 3-Oxochol-4-en-24-oyl-CoA + Propanoyl-CoA (R13467, EC 2.3.1.16). Catalysed by acetyl-CoA acyltransferase: fadA, fadI.
3,22-Dioxochol-4-en-24-oyl-CoA <=> 3-Oxopregnene-20-carboxyl-CoA. 3,22-Dioxochol-4-en-24-oyl-CoA + CoA <=> 3-Oxopregnene-20-carboxyl-CoA + Acetyl-CoA (R13471, EC 2.3.1.16). Catalysed by acetyl-CoA acyltransferase: fadA, fadI.
3-[(3aS,4S,5R,7aS)-5-Hydroxy-7a-methyl-1-oxooctahydro-1H-inden-4-yl]-3-oxopropanoyl-CoA <=> (3aS,4S,5R,7aS)-5-Hydroxy-7a-methyl-1-oxooctahydro-1H-indene-4-carboxyl-CoA + Acetyl-CoA. 3-[(3aS,4S,5R,7aS)-5-Hydroxy-7a-methyl-1-oxooctahydro-1H-inden-4-yl]-3-oxopropanoyl-CoA + CoA <=> (3aS,4S,5R,7aS)-5-Hydroxy-7a-methyl-1-oxooctahydro-1H-indene-4-carboxyl-CoA + Acetyl-CoA (R13479, EC 2.3.1.16). Catalysed by acetyl-CoA acyltransferase: fadA, fadI.
9-Carboxy-6-methyl-3,7-dioxononanoyl-CoA <=> 7-Carboxy-4-methyl-5-oxoheptanoyl-CoA. 9-Carboxy-6-methyl-3,7-dioxononanoyl-CoA + CoA <=> 7-Carboxy-4-methyl-5-oxoheptanoyl-CoA + Acetyl-CoA (R13483, EC 2.3.1.16). Catalysed by acetyl-CoA acyltransferase: fadA, fadI.

[Other genes on the map]
fucU (EAKF1_ch3209c): fucose operon protein FucU [K02431; EC 5.1.3.29]
torC (EAKF1_ch0414c): trimethylamine-N-oxide reductase (cytochrome c), cytochrome c-type subunit TorC [K03532]
torD (EAKF1_ch0412c): TorA specific chaperone [K03533]
fdx (EAKF1_ch3474): ferredoxin, 2Fe-2S [K04755]

[Modules complete in this genome]
Pentose phosphate pathway (Pentose phosphate cycle) (M00004)
Pentose phosphate pathway, oxidative phase, glucose-6P => ribulose-5P (M00006)
Pentose phosphate pathway, non-oxidative phase, fructose-6P => ribose-5P (M00007)
Entner-Doudoroff pathway, glucose-6P => glyceraldehyde-3P + pyruvate (M00008)
Assimilatory sulfate reduction, sulfate => H2S (M00176)
Ascorbate degradation, ascorbate => D-xylulose-5P (M00550)
Dissimilatory nitrate reduction, nitrate => ammonia (M00530)
Galacturonate degradation, bacteria, galacturonate => pyruvate + glyceraldehyde-3P (M00631)
Phosphate acetyltransferase-acetate kinase pathway, acetyl-CoA => acetate (M00579)
CAM (Crassulacean acid metabolism), dark (M00168)
Lysine degradation, bacteria, L-lysine => succinate (M00956)
Methylcitrate cycle (M00982)

[Related pathways]
Glycolysis / Gluconeogenesis; Citrate cycle (TCA cycle); Pentose phosphate pathway; Fructose and mannose metabolism; Ascorbate and aldarate metabolism; Purine metabolism; Glycine, serine and threonine metabolism; Lysine biosynthesis; Lysine degradation; Tyrosine metabolism; Phenylalanine metabolism; Chlorocyclohexane and chlorobenzene degradation; Benzoate degradation; Fluorobenzoate degradation; Inositol phosphate metabolism; Pyruvate metabolism; Toluene degradation; Chloroalkane and chloroalkene degradation; Naphthalene degradation; Aminobenzoate degradation; Glyoxylate and dicarboxylate metabolism; Nitrotoluene degradation; Styrene degradation; Methane metabolism; Carbon fixation by Calvin cycle; Other carbon fixation pathways; Vitamin B6 metabolism; Nicotinate and nicotinamide metabolism; Pinene, camphor and geraniol degradation; Nitrogen metabolism; Sulfur metabolism; Caprolactam degradation
